L-serine degradation in an organism or community that the file does not name
Subsystem of bin_023 (David-Lee86/min-com-choc), a genome-scale metabolic model of an organism or community that the file does not name. It holds 3 reactions and 1 gene.

- L-serine → 2-aminoprop-2-enoate + H2O in the cytosol. L-Serine hydro-lyase (deaminating), no gene assigned.
- 2-aminoprop-2-enoate → 2-iminopropanoate in the cytosol. RXN-15124, no gene assigned.
- 2-iminopropanoate + H2O → pyruvate + ammonium in the cytosol. RXN-15127, encoded by bin_023_contig70_30208_30537_+.